One subsystem of AGORA2 Helicobacter pylori Hp P 4d, a genome-scale metabolic model of Helicobacter pylori Hp P 4d, version 2.01: 13 reactions and 20 genes.
Reactions are grouped by the subsystem they have in other AGORA2 strains.

reaction | equation | compartment | EC | gene rule | PMID
Acetyl Coenzyme A C-Acetyltransferase | 2 Acetyl-CoA ⇌ Acetoacetyl-CoA + Coenzyme A | cytoplasm | 2.3.1.9 | AYS66_RS05340 or WP_001006939.1 or AYS66_RS05340 | -
2-Aminomuconate Reductase | 2-aminomuconate(2-) + Water + proton + Nicotinamide adenine dinucleotide phosphate - reduced → 2-oxoadipate(2-) + Nicotinamide adenine dinucleotide phosphate + Ammonium | cytoplasm | 1.5.1.- | WP_001169315.1 | -
anthranilate synthase | chorismate + L-glutamine → anthranilate + L-glutamate + proton + Pyruvate | cytoplasm | 4.1.3.27 | 992103.3.911_1.peg or 992103.3.912_2.peg | -
anthranilate phosphoribosyltransferase | anthranilate + 5-Phospho-alpha-D-ribose 1-diphosphate → Diphosphate + N-(5-Phospho-D-ribosyl)anthranilate | cytoplasm | 2.4.2.18 | 992103.3.913_5.peg | -
phosphoribosylanthranilate isomerase | N-(5-Phospho-D-ribosyl)anthranilate ⇌ 1-(2-Carboxyphenylamino)-1-deoxy-D-ribulose 5-phosphate | cytoplasm | 5.3.1.24 | 992103.3.914_9_6.peg | -
indole-3-glycerol-phosphate synthase | 1-(2-Carboxyphenylamino)-1-deoxy-D-ribulose 5-phosphate + proton → C-(3-Indolyl)-glycerol 3-phosphate + Carbon dioxide + Water | cytoplasm | 4.1.1.48 | 992103.3.914_9_6.peg | -
tryptophan synthase (indoleglycerol phosphate) | C-(3-Indolyl)-glycerol 3-phosphate + L-serine → Glyceraldehyde 3-phosphate + Water + L-tryptophan | cytoplasm | 4.2.1.20 | 992103.3.915_11.peg or 992103.3.916_10.peg | -
(1S,2R)-1-C-(indol-3-yl)glycerol 3-phosphate | C-(3-Indolyl)-glycerol 3-phosphate ⇌ Glyceraldehyde 3-phosphate + Indole | cytoplasm | 4.2.1.20 | (AYS66_RS04415 and AYS66_RS04420) or AYS66_RS01895 | -
tryptophan synthase (indole) | Indole + L-serine → Water + L-tryptophan | cytoplasm | 4.2.1.122, 4.2.1.20 | (AYS66_RS04415 and AYS66_RS04420) or AYS66_RS01895 | -
anthranilate synthase 2 | chorismate + Ammonium → anthranilate + Water + proton + Pyruvate | cytoplasm | 4.1.3.27 | AYS66_RS04395 and AYS66_RS04400 | -
5-(2-Formylethyl)-4,6-dihydroxypicolinate: NADP+ Oxidoreductase | 5-(beta-Formylethyl)-4,6-dihydroxypicolinate + Water + Nicotinamide adenine dinucleotide phosphate ⇌ 5-(beta-Carboxyethyl)-4,6-dihydroxypicolinate + 2 proton + Nicotinamide adenine dinucleotide phosphate - reduced | cytoplasm | - | WP_000860975.1 or AYS66_RS04885 | -
5-(2-Formylethyl)-4,6-dihydroxypicolinate: NAD+ Oxidoreductase | 5-(beta-Formylethyl)-4,6-dihydroxypicolinate + Water + Nicotinamide adenine dinucleotide ⇌ 5-(beta-Carboxyethyl)-4,6-dihydroxypicolinate + 2 proton + Nicotinamide adenine dinucleotide - reduced | cytoplasm | - | AYS66_RS04885 or WP_000860975.1 | -
Catalase | 2 3-hydroxyanthranilate + 4 O2 → Cinnavalininate + 2 Hydrogen peroxide + 4 proton + 2 superoxide | cytoplasm | 1.11.1.6 | WP_000247390.1 or AYS66_RS06885 or WP_000719609.1 or AYS66_RS03405 | -

Genes: AYS66_RS05340, WP_001006939.1, WP_001169315.1, 992103.3.913_5.peg, 992103.3.911_1.peg, 992103.3.912_2.peg, AYS66_RS04395, AYS66_RS04400, WP_000860975.1, AYS66_RS04885, WP_000247390.1, AYS66_RS06885, WP_000719609.1, AYS66_RS03405, 992103.3.914_9_6.peg, 992103.3.915_11.peg, 992103.3.916_10.peg, AYS66_RS04415, AYS66_RS04420, AYS66_RS01895

Subsystem: Tryptophan metabolism